Path2Models BMID000000141751: Naphthalene degradation
Organism: Propionibacterium acnes (strain SK137)
2 reactions and 1 gene.
The model assigns no subsystems; reactions are grouped by the KEGG pathway of their KEGG reaction, so a group may be only a fragment of its pathway. Arrows are two-way because the pipeline did not curate directions.

- H(+) + NADH(2-) + 1-naphthaldehyde <-> (1-naphthyl)methanol + NAD(+) in the intracellular. 1-hydroxymethylnaphthalene:NAD+ oxidoreductase (EC 1.1.1.1), encoded by HMPREF0675_3591.
- H(+) + NADH(2-) + 2-naphthaldehyde <-> (2-naphthyl)methanol + NAD(+) in the intracellular. (2-naphthyl)methanol:NAD+ oxidoreductase (EC 1.1.1.1, 1.1.1.90), encoded by HMPREF0675_3591.